One subsystem of model_modified (SysBioChalmers/EnzymeConstrained_humanModels), a genome-scale metabolic model of Homo sapiens: 6 reactions and 3 genes.

1. HMR_6398, EC 2.7.7.63
   ATP + lipoic acid => lipoyl-AMP + PPi  (cytosol)
   Genes: LIPT1
   Evidence: PMID 10103005

2. HMR_6399, EC 2.7.7.63
   apoA1 + lipoyl-AMP => [protein]-N6-(lipoyl)lysine + AMP  (cytosol)
   Genes: LIPT1

3. HMR_6400, EC 2.8.1.8, 2.3.1.181
   2 H+ + octanoyl-[ACP] + 2 PAPS + 2 SAM => 2 5-deoxyadenosine + lipoyl-[ACP] + 2 methionine + 2 PAP  (cytosol)
   Genes: LIAS or LIPT2

4. HMR_6401, EC 2.3.1.181
   apoA1 + lipoyl-[ACP] => [ACP] + [protein]-N6-(lipoyl)lysine  (cytosol)
   Genes: LIPT2

5. HMR_6402, EC 2.3.1.181
   apoA1 + octanoyl-[ACP] => [ACP] + [protein]-N6-(octanoyl)lysine  (cytosol)
   Genes: LIPT2

6. HMR_6403, EC 2.8.1.8
   [protein]-N6-(octanoyl)lysine + 2 H+ + 2 PAPS + 2 SAM => [protein]-N6-(lipoyl)lysine + 2 5-deoxyadenosine + 2 methionine + 2 PAP  (cytosol)
   Genes: LIAS

Genes: LIPT1, LIAS, LIPT2

Subsystem: Lipoic acid metabolism